Generic genome-scale metabolic model of Homo sapiens (QuantitativeBiology/ai-hackathon-humangem): Leukotriene metabolism (part 2 of 2)
Organism: Homo sapiens
170 reactions and 180 genes.

91. long-chain-fatty-acid-CoA ligase (6,7-dihydro-5-oxo-LTB4), EC 6.2.1.3
   6,7-dihydro-5-oxo-LTB4 + ATP + CoA -> 5-oxo-12(R)-hydroxy-eicosa-(8E,10E,14Z)-trienoyl-CoA + AMP + PPi  (mitochondria)
   Genes: ACSL4 or ACSBG1 or ACSL3 or ACSBG2 or SLC27A2 or ACSL1 or ACSL6 or ACSL5
   Evidence: PMID 9784915

92. acyl-CoA oxidase (5-oxo-12(R)-hydroxy-eicosa-(8E,10E,14Z)-trienoyl-CoA), EC 1.3.3.6
   5-oxo-12(R)-hydroxy-eicosa-(8E,10E,14Z)-trienoyl-CoA + O2 -> 5-oxo-12(R)-hydroxy-eicosa-(2E,8E,10E,14Z)-tetraenoyl-CoA + H2O2  (mitochondria)
   Genes: ACOX3 or ACOX1
   Evidence: PMID 7649996

93. hydroxyacyl-CoA dehydrogenase trifunctional multienzyme complex, EC 4.2.1.17
   5-oxo-12(R)-hydroxy-eicosa-(2E,8E,10E,14Z)-tetraenoyl-CoA + H2O -> 3(S),12(R)-dihydroxy-5-oxo-eicosa-(8E,10E,14Z)-trienoyl-CoA  (mitochondria)
   Genes: HADHA
   Evidence: PMID 7649996

94. 3-hydroxyacyl-CoA dehydrogenase, EC 1.1.1.35, 1.1.1.211
   3(S),12(R)-dihydroxy-5-oxo-eicosa-(8E,10E,14Z)-trienoyl-CoA + NAD+ -> 3,5-dioxo-12(R)-hydroxy-eicosa-(8E,10E,14Z)-trienoyl-CoA + H+ + NADH  (mitochondria)
   Genes: HSD17B10 and HADHA and HADH
   Evidence: PMID 7649996

95. acetyl-CoA C-acyltransferase, EC 2.3.1.16, 1.1.1.211
   3,5-dioxo-12(R)-hydroxy-eicosa-(8E,10E,14Z)-trienoyl-CoA + CoA -> 3-oxo-10(R)-hydroxy-octadeca-(6E,8E,12Z)-trienoyl-CoA + acetyl-CoA  (mitochondria)
   Genes: HADHA and HADHB and ACAA2
   Evidence: PMID 7649996

96. palmitoyl-CoA hydrolase (3-oxo-10(R)-hydroxy-octadeca-(6E,8E,12Z)-trienoyl-CoA), EC 3.1.2.2
   3-oxo-10(R)-hydroxy-octadeca-(6E,8E,12Z)-trienoyl-CoA + H2O -> 3-oxo-10(R)-hydroxy-octadeca-(6E,8E,12Z)-trienoate + CoA + H+  (mitochondria)
   Genes: ACOT7 or ACOT2 or BAAT or ACOT4 or ACOT1 or ACOT6
   Evidence: PMID 11673457

97. cytochrome P450 (5-oxo-6-trans-LTB4)
   5-oxo-6-trans-LTB4 + H+ + NADPH <-> 6,7-dihydro-5-oxo-LTB4 + NADP+  (endoplasmic reticulum)
   Genes: CYP3A43 or CYP2D6 or CYP3A5 or CYP2E1 or CYP2J2 or CYP1B1 or CYP2C9 or CYP2C8 or CYP1A1 or CYP1A2 or CYP4B1 or CYP2U1 or CYP3A4 or CYP2S1 or CYP4F11 or CYP4Z1 or CYP4F12 or CYP4F8 or CYP2F1 or CYP2A13 or CYP2A7 or CYP2A6

98. unspecific monooxygenase (6,7-dihydro-5-oxo-LTB4), EC 1.14.14.1
   6,7-dihydro-5-oxo-LTB4 + H+ + NADPH <-> 6,7-dihydro-LTB4 + NADP+  (endoplasmic reticulum)
   Genes: CYP3A43 or CYP2D6 or CYP3A5 or CYP2C18 or CYP2E1 or CYP2J2 or CYP1B1 or CYP2C9 or CYP2C8 or CYP1A1 or CYP1A2 or CYP4B1 or CYP2U1 or CYP3A4 or CYP2C19 or CYP2S1 or CYP4F11 or CYP4Z1 or CYP2B6 or CYP2F1 or CYP2A13 or CYP2A7 or CYP2A6
   Evidence: PMID 9694844

99. long-chain-fatty-acid-CoA ligase (6,7-dihydro-5-oxo-LTB4), EC 6.2.1.3
   6,7-dihydro-5-oxo-LTB4 + ATP + CoA -> 5-oxo-12(R)-hydroxy-eicosa-(8E,10E,14Z)-trienoyl-CoA + AMP + PPi  (endoplasmic reticulum)
   Genes: ACSL4 or ACSBG1 or ACSL3 or ACSBG2 or SLC27A2 or ACSL1 or ACSL6 or ACSL5
   Evidence: PMID 9784915

100. cytochrome P450 (5-oxo-6-trans-LTB4)
   5-oxo-6-trans-LTB4 + H+ + NADPH <-> 6,7-dihydro-5-oxo-LTB4 + NADP+  (peroxisome)
   Genes: CYP3A43 or CYP2D6 or CYP3A5 or CYP2C18 or CYP2E1 or CYP2J2 or CYP1B1 or CYP2C9 or CYP2C8 or CYP1A1 or CYP1A2 or CYP4B1 or CYP2U1 or CYP3A4 or CYP3A7 or CYP2S1 or CYP4F11 or CYP4Z1 or CYP4F12 or CYP4F8 or CYP2B6 or CYP2F1 or CYP2A13 or CYP2A7 or CYP2A6

101. unspecific monooxygenase (6,7-dihydro-5-oxo-LTB4), EC 1.14.14.1
   6,7-dihydro-5-oxo-LTB4 + H+ + NADPH <-> 6,7-dihydro-LTB4 + NADP+  (peroxisome)
   Genes: CYP3A43 or CYP2D6 or CYP3A5 or CYP2C18 or CYP2E1 or CYP2J2 or CYP1B1 or CYP2C8 or CYP1A1 or CYP1A2 or CYP4B1 or CYP2U1 or CYP3A4 or CYP2C19 or CYP2S1 or CYP4F11 or CYP4Z1 or CYP4F12 or CYP2B6 or CYP2F1 or CYP2A13 or CYP2A7 or CYP2A6
   Evidence: PMID 9694844

102. long-chain-fatty-acid-CoA ligase (6,7-dihydro-5-oxo-LTB4), EC 6.2.1.3
   6,7-dihydro-5-oxo-LTB4 + ATP + CoA -> 5-oxo-12(R)-hydroxy-eicosa-(8E,10E,14Z)-trienoyl-CoA + AMP + PPi  (peroxisome)
   Genes: ACSL4 or ACSBG1 or ACSL3 or ACSBG2 or SLC27A2 or ACSL1 or ACSL6 or ACSL5
   Evidence: PMID 9784915

103. acyl-CoA oxidase (5-oxo-12(R)-hydroxy-eicosa-(8E,10E,14Z)-trienoyl-CoA), EC 1.3.3.6
   5-oxo-12(R)-hydroxy-eicosa-(8E,10E,14Z)-trienoyl-CoA + FAD -> 5-oxo-12(R)-hydroxy-eicosa-(2E,8E,10E,14Z)-tetraenoyl-CoA + FADH2  (peroxisome)
   Genes: ACOX3 or ACOX1
   Evidence: PMID 7649996

104. enoyl-CoA hydratase (5-oxo-12(R)-hydroxy-eicosa-(2E,8E,10E,14Z)-tetraenoyl-CoA), EC 4.2.1.17
   5-oxo-12(R)-hydroxy-eicosa-(2E,8E,10E,14Z)-tetraenoyl-CoA + H2O -> 3(S),12(R)-dihydroxy-5-oxo-eicosa-(8E,10E,14Z)-trienoyl-CoA  (peroxisome)
   Genes: HADHA and EHHADH and ECI1 and ECI2
   Evidence: PMID 7649996

105. 3-hydroxyacyl-CoA dehydrogenase, EC 1.1.1.35, 1.1.1.211
   3(S),12(R)-dihydroxy-5-oxo-eicosa-(8E,10E,14Z)-trienoyl-CoA + NAD+ -> 3,5-dioxo-12(R)-hydroxy-eicosa-(8E,10E,14Z)-trienoyl-CoA + H+ + NADH  (peroxisome)
   Genes: ACAA1 and EHHADH and HSD17B4
   Evidence: PMID 7649996

106. acetyl-CoA C-acyltransferase, EC 2.3.1.16
   3,5-dioxo-12(R)-hydroxy-eicosa-(8E,10E,14Z)-trienoyl-CoA + CoA -> 3-oxo-10(R)-hydroxy-octadeca-(6E,8E,12Z)-trienoyl-CoA + acetyl-CoA  (peroxisome)
   Genes: ACAA1 and MYO5B
   Evidence: PMID 7649996

107. palmitoyl-CoA hydrolase (3-oxo-10(R)-hydroxy-octadeca-(6E,8E,12Z)-trienoyl-CoA), EC 3.1.2.2
   3-oxo-10(R)-hydroxy-octadeca-(6E,8E,12Z)-trienoyl-CoA + H2O -> 3-oxo-10(R)-hydroxy-octadeca-(6E,8E,12Z)-trienoate + CoA + H+  (peroxisome)
   Genes: ACOT7 or ACOT2 or BAAT or ACOT4 or ACOT1 or ACOT6
   Evidence: PMID 11673457

108. 5-oxo-(6E)-12-epi-LTB4 to 5-oxo-12-HETE conversion
   5-oxo-(6E)-12-epi-LTB4 <-> 5-oxo-12-HETE  (cytosol)
   Evidence: PMID 1326548, 7929234

109. carbonyl reductase (NADPH) (5-oxo-(6E)-12-epi-LTB4), EC 1.1.1.184
   5-oxo-(6E)-12-epi-LTB4 + H+ + NADPH <-> 6-trans-12-epi-LTB4 + NADP+  (cytosol)
   Genes: DHRS4 or CBR1 or CBR3
   Evidence: PMID 9694844

110. carbonyl reductase (NADPH) (5-oxo-(6E)-12-epi-LTB4), EC 1.1.1.184
   5-oxo-(6E)-12-epi-LTB4 + H+ + NADPH <-> 6-trans-12-epi-LTB4 + NADP+  (mitochondria)
   Genes: DHRS4 or CBR1 or CBR3
   Evidence: PMID 9694844

111. carbonyl reductase (NADPH) (5-oxo-(6E)-12-epi-LTB4), EC 1.1.1.184
   5-oxo-(6E)-12-epi-LTB4 + H+ + NADPH <-> 6-trans-12-epi-LTB4 + NADP+  (peroxisome)
   Genes: DHRS4 or CBR1 or CBR3
   Evidence: PMID 9694844

112. unspecific monooxygenase (5-oxo-(6E)-12-epi-LTB4), EC 1.14.14.1
   5-oxo-(6E)-12-epi-LTB4 + H+ + NADPH <-> 6,7-dihydro-5-oxo-12-epi-LTB4 + NADP+  (cytosol)
   Genes: CYP3A43 or CYP2D6 or CYP3A5 or CYP2E1 or CYP2J2 or CYP1B1 or CYP2C9 or CYP2C8 or CYP1A1 or CYP1A2 or CYP4B1 or CYP2U1 or CYP3A4 or CYP3A7 or CYP2C19 or CYP2S1 or CYP4F11 or CYP4Z1 or CYP4F12 or CYP4F8 or CYP2B6 or CYP2F1 or CYP2A13 or CYP2A7 or CYP2A6
   Evidence: PMID 9694844

113. 6,7-dihydro-12-epi-LTB4 oxidation
   6,7-dihydro-12-epi-LTB4 + NADP+ <-> 6,7-dihydro-5-oxo-12-epi-LTB4 + H+ + NADPH  (cytosol)

114. long-chain-fatty-acid-CoA ligase (6,7-dihydro-5-oxo-12-epi-LTB4), EC 6.2.1.3
   6,7-dihydro-5-oxo-12-epi-LTB4 + ATP + CoA -> 5-oxo-12(S)-hydroxy-eicosa-(8E,10E,14Z)-trienoyl-CoA + AMP + PPi  (cytosol)
   Genes: ACSL4 or ACSBG1 or ACSL3 or ACSBG2 or SLC27A2 or ACSL1 or ACSL6 or ACSL5
   Evidence: PMID 9784915

115. unspecific monooxygenase (5-oxo-(6E)-12-epi-LTB4), EC 1.14.14.1
   5-oxo-(6E)-12-epi-LTB4 + H+ + NADPH <-> 6,7-dihydro-5-oxo-12-epi-LTB4 + NADP+  (mitochondria)
   Genes: CYP3A43 or CYP2D6 or CYP3A5 or CYP2E1 or CYP2J2 or CYP1B1 or CYP2C9 or CYP2C8 or CYP1A1 or CYP1A2 or CYP4B1 or CYP2U1 or CYP3A4 or CYP3A7 or CYP2C19 or CYP2S1 or CYP4F11 or CYP4Z1 or CYP4F12 or CYP4F8 or CYP2B6 or CYP2F1 or CYP2A13 or CYP2A7 or CYP2A6
   Evidence: PMID 9694844

116. 6,7-dihydro-12-epi-LTB4 oxidation
   6,7-dihydro-12-epi-LTB4 + NADP+ <-> 6,7-dihydro-5-oxo-12-epi-LTB4 + H+ + NADPH  (mitochondria)

117. long-chain-fatty-acid-CoA ligase (6,7-dihydro-5-oxo-12-epi-LTB4), EC 6.2.1.3
   6,7-dihydro-5-oxo-12-epi-LTB4 + ATP + CoA -> 5-oxo-12(S)-hydroxy-eicosa-(8E,10E,14Z)-trienoyl-CoA + AMP + PPi  (mitochondria)
   Genes: ACSL4 or ACSBG1 or ACSL3 or ACSBG2 or SLC27A2 or ACSL1 or ACSL6 or ACSL5
   Evidence: PMID 9784915

118. acyl-CoA oxidase (5-oxo-12(S)-hydroxy-eicosa-(8E,10E,14Z)-trienoyl-CoA), EC 1.3.3.6
   5-oxo-12(S)-hydroxy-eicosa-(8E,10E,14Z)-trienoyl-CoA + O2 -> 5-oxo-12(S)-hydroxy-eicosa-(2E,8E,10E,14Z)-tetraenoyl-CoA + H2O2  (mitochondria)
   Genes: ACOX3 or ACOX1
   Evidence: PMID 7649996

119. hydroxyacyl-CoA dehydrogenase trifunctional multienzyme complex, EC 4.2.1.17
   5-oxo-12(S)-hydroxy-eicosa-(2E,8E,10E,14Z)-tetraenoyl-CoA + H2O -> 3(S),12(S)-dihydroxy-5-oxo-eicosa-(8E,10E,14Z)-trienoyl-CoA  (mitochondria)
   Genes: HADHA
   Evidence: PMID 7649996

120. 3-hydroxyacyl-CoA dehydrogenase, EC 1.1.1.35, 1.1.1.211
   3(S),12(S)-dihydroxy-5-oxo-eicosa-(8E,10E,14Z)-trienoyl-CoA + NAD+ -> 3,5-dioxo-12(S)-hydroxy-eicosa-(8E,10E,14Z)-trienoyl-CoA + H+ + NADH  (mitochondria)
   Genes: HSD17B10 and HADHA and HADH
   Evidence: PMID 7649996

121. acetyl-CoA C-acyltransferase, EC 2.3.1.16, 1.1.1.211
   3,5-dioxo-12(S)-hydroxy-eicosa-(8E,10E,14Z)-trienoyl-CoA + CoA -> 3-oxo-10(S)-hydroxy-octadeca-(6E,8E,12Z)-trienoyl-CoA + acetyl-CoA  (mitochondria)
   Genes: HADHA and HADHB and ACAA2
   Evidence: PMID 7649996

122. palmitoyl-CoA hydrolase (3-oxo-10(S)-hydroxy-octadeca-(6E,8E,12Z)-trienoyl-CoA), EC 3.1.2.2
   3-oxo-10(S)-hydroxy-octadeca-(6E,8E,12Z)-trienoyl-CoA + H2O -> 3-oxo-10(S)-hydroxy-octadeca-(6E,8E,12Z)-trienoate + CoA + H+  (mitochondria)
   Genes: ACOT7 or ACOT2 or BAAT or ACOT4 or ACOT1 or ACOT6
   Evidence: PMID 11673457

123. unspecific monooxygenase (5-oxo-(6E)-12-epi-LTB4), EC 1.14.14.1
   5-oxo-(6E)-12-epi-LTB4 + H+ + NADPH <-> 6,7-dihydro-5-oxo-12-epi-LTB4 + NADP+  (endoplasmic reticulum)
   Genes: CYP3A43 or CYP2D6 or CYP3A5 or CYP2E1 or CYP2J2 or CYP1B1 or CYP2C9 or CYP2C8 or CYP1A1 or CYP1A2 or CYP4B1 or CYP2U1 or CYP3A4 or CYP3A7 or CYP2C19 or CYP2S1 or CYP4F11 or CYP4Z1 or CYP4F12 or CYP4F8 or CYP2B6 or CYP2F1 or CYP2A13 or CYP2A7 or CYP2A6
   Evidence: PMID 9694844

124. long-chain-fatty-acid-CoA ligase (6,7-dihydro-5-oxo-12-epi-LTB4), EC 6.2.1.3
   6,7-dihydro-5-oxo-12-epi-LTB4 + ATP + CoA -> 5-oxo-12(S)-hydroxy-eicosa-(8E,10E,14Z)-trienoyl-CoA + AMP + PPi  (endoplasmic reticulum)
   Genes: ACSL4 or ACSBG1 or ACSL3 or ACSBG2 or SLC27A2 or ACSL1 or ACSL6 or ACSL5
   Evidence: PMID 9784915

125. unspecific monooxygenase (5-oxo-(6E)-12-epi-LTB4), EC 1.14.14.1
   5-oxo-(6E)-12-epi-LTB4 + H+ + NADPH <-> 6,7-dihydro-5-oxo-12-epi-LTB4 + NADP+  (peroxisome)
   Genes: CYP3A43 or CYP2D6 or CYP3A5 or CYP2C18 or CYP2E1 or CYP2J2 or CYP1B1 or CYP2C8 or CYP1A1 or CYP1A2 or CYP4B1 or CYP2U1 or CYP3A4 or CYP3A7 or CYP2C19 or CYP2S1 or CYP4F11 or CYP4Z1 or CYP4F12 or CYP2B6 or CYP2F1 or CYP2A13 or CYP2A7 or CYP2A6
   Evidence: PMID 9694844

126. 6,7-dihydro-12-epi-LTB4 oxidation
   6,7-dihydro-12-epi-LTB4 + NADP+ <-> 6,7-dihydro-5-oxo-12-epi-LTB4 + H+ + NADPH  (peroxisome)

127. long-chain-fatty-acid-CoA ligase (6,7-dihydro-5-oxo-12-epi-LTB4), EC 6.2.1.3
   6,7-dihydro-5-oxo-12-epi-LTB4 + ATP + CoA -> 5-oxo-12(S)-hydroxy-eicosa-(8E,10E,14Z)-trienoyl-CoA + AMP + PPi  (peroxisome)
   Genes: ACSL4 or ACSBG1 or ACSL3 or ACSBG2 or SLC27A2 or ACSL1 or ACSL6 or ACSL5
   Evidence: PMID 9784915

128. acyl-CoA oxidase 3, pristanoyl, EC 1.3.3.6
   5-oxo-12(S)-hydroxy-eicosa-(8E,10E,14Z)-trienoyl-CoA + FAD -> 5-oxo-12(S)-hydroxy-eicosa-(2E,8E,10E,14Z)-tetraenoyl-CoA + FADH2  (peroxisome)
   Genes: ACOX3
   Evidence: PMID 7649996

129. enoyl-CoA hydratase (5-oxo-12(S)-hydroxy-eicosa-(2E,8E,10E,14Z)-tetraenoyl-CoA), EC 4.2.1.17
   5-oxo-12(S)-hydroxy-eicosa-(2E,8E,10E,14Z)-tetraenoyl-CoA + H2O -> 3(S),12(S)-dihydroxy-5-oxo-eicosa-(8E,10E,14Z)-trienoyl-CoA  (peroxisome)
   Genes: HADHA and EHHADH and ECI1 and ECI2
   Evidence: PMID 7649996

130. 3-hydroxyacyl-CoA dehydrogenase, EC 1.1.1.35, 1.1.1.211
   3(S),12(S)-dihydroxy-5-oxo-eicosa-(8E,10E,14Z)-trienoyl-CoA + NAD+ -> 3,5-dioxo-12(S)-hydroxy-eicosa-(8E,10E,14Z)-trienoyl-CoA + H+ + NADH  (peroxisome)
   Genes: ACAA1 and EHHADH and HSD17B4
   Evidence: PMID 7649996

131. acetyl-CoA C-acyltransferase, EC 2.3.1.16
   3,5-dioxo-12(S)-hydroxy-eicosa-(8E,10E,14Z)-trienoyl-CoA + CoA -> 3-oxo-10(S)-hydroxy-octadeca-(6E,8E,12Z)-trienoyl-CoA + acetyl-CoA  (peroxisome)
   Genes: ACAA1 and MYO5B
   Evidence: PMID 7649996

132. palmitoyl-CoA hydrolase (3-oxo-10(S)-hydroxy-octadeca-(6E,8E,12Z)-trienoyl-CoA), EC 3.1.2.2
   3-oxo-10(S)-hydroxy-octadeca-(6E,8E,12Z)-trienoyl-CoA + H2O -> 3-oxo-10(S)-hydroxy-octadeca-(6E,8E,12Z)-trienoate + CoA + H+  (peroxisome)
   Genes: ACOT7 or ACOT2 or BAAT or ACOT4 or ACOT1 or ACOT6
   Evidence: PMID 11673457

133. leukotriene-B4 20-monooxygenase (10,11-dihydro-LTB4), EC 1.14.14.94
   10,11-dihydro-LTB4 + H+ + NADPH + O2 -> 20-OH-10,11-dihydro-LTB4 + H2O + NADP+  (endoplasmic reticulum)
   Genes: CYP4F11 or CYP4F22 or CYP4F2 or CYP4F8 or CYP4F3
   Evidence: PMID 9862787, 8244977

134. leukotriene-B4 20-monooxygenase (20-OH-10,11-dihydro-LTB4), EC 1.14.14.94
   20-OH-10,11-dihydro-LTB4 + H+ + NADPH + O2 -> 10,11-dihydro-20-dihydroxy-LTB4 + H2O + NADP+  (endoplasmic reticulum)
   Genes: CYP4F11 or CYP4F22 or CYP4F2 or CYP4F8 or CYP4F3
   Evidence: PMID 9862787, 8244977

135. leukotriene-B4 20-monooxygenase (10,11-dihydro-20-dihydroxy-LTB4), EC 1.14.14.94
   10,11-dihydro-20-dihydroxy-LTB4 + H+ + NADPH + O2 -> 10,11-dihydro-20-trihydroxy-LTB4 + H2O + NADP+  (endoplasmic reticulum)
   Genes: CYP4F11 or CYP4F22 or CYP4F2 or CYP4F8 or CYP4F3
   Evidence: PMID 9862787, 8244977

136. carbonyl reductase (NADPH) (20-COOH-10,11-dihydro-LTB4), EC 1.1.1.184
   20-COOH-10,11-dihydro-LTB4 + NADP+ -> 20-COOH-LTB4 + H+ + NADPH  (mitochondria)
   Genes: DHRS4 or CBR1 or CBR3
   Evidence: PMID 9862787, 8847485

137. 20-COOH-LTB4 oxidation
   20-COOH-LTB4 + CoA + FAD + H2O + NAD+ -> 18-COOH-LTB4 + acetyl-CoA + FADH2 + H+ + NADH  (mitochondria)

138. long-chain-fatty-acid-CoA ligase (20-COOH-LTB4), EC 6.2.1.3
   20-COOH-LTB4 + ATP + CoA -> 20-CoA-20-oxo-LTB4 + AMP + PPi  (mitochondria)
   Genes: ACSL4 or ACSBG1 or ACSL3 or ACSBG2 or SLC27A2 or ACSL1 or ACSL6 or ACSL5
   Evidence: PMID 9784915

139. acyl-CoA oxidase (20-CoA-20-oxo-LTB4), EC 1.3.3.6
   20-CoA-20-oxo-LTB4 + O2 -> (18E)-20-oxo-20-CoA-LTB4 + H2O2  (mitochondria)
   Genes: ACADVL or ACADL or ACAD9
   Evidence: PMID 12054595

140. hydroxyacyl-CoA dehydrogenase trifunctional multienzyme complex, EC 4.2.1.17
   (18E)-20-oxo-20-CoA-LTB4 + H2O -> 20-CoA-20-oxo-18r-hydroxy-LTB4  (mitochondria)
   Genes: HADHA
   Evidence: PMID 12054595

141. 3-hydroxyacyl-CoA dehydrogenase (20-CoA-20-oxo-18r-hydroxy-LTB4), EC 1.1.1.35, 1.1.1.211
   20-CoA-20-oxo-18r-hydroxy-LTB4 + NAD+ -> 18,20-dioxo-20-CoA-LTB4 + H+ + NADH  (mitochondria)
   Genes: HSD17B10 and HADHA and HADH
   Evidence: PMID 12054595

142. acetyl-CoA C-acyltransferase (18,20-dioxo-20-CoA-LTB4), EC 2.3.1.16, 1.1.1.211
   18,20-dioxo-20-CoA-LTB4 + CoA -> 18-CoA-18-oxo-dinor-LTB4 + acetyl-CoA  (mitochondria)
   Genes: HADHA and HADHB and ACAA2
   Evidence: PMID 12054595

143. palmitoyl-CoA hydrolase (18-CoA-18-oxo-dinor-LTB4), EC 3.1.2.2
   18-CoA-18-oxo-dinor-LTB4 + H2O -> CoA + H+ + omega-carboxy-trinor-LTB4  (mitochondria)
   Genes: ACOT7 or ACOT2 or BAAT or ACOT4 or ACOT1 or ACOT6
   Evidence: PMID 11673457

144. carbonyl reductase (NADPH) (20-COOH-10,11-dihydro-LTB4), EC 1.1.1.184
   20-COOH-10,11-dihydro-LTB4 + NADP+ -> 20-COOH-LTB4 + H+ + NADPH  (peroxisome)
   Genes: DHRS4 or CBR1 or CBR3
   Evidence: PMID 9862787, 8847485

145. long-chain-fatty-acid-CoA ligase (20-COOH-LTB4), EC 6.2.1.3
   20-COOH-LTB4 + ATP + CoA -> 20-CoA-20-oxo-LTB4 + AMP + PPi  (peroxisome)
   Genes: ACSL4 or ACSBG1 or ACSL3 or ACSBG2 or SLC27A2 or ACSL1 or ACSL6 or ACSL5
   Evidence: PMID 9784915

146. acyl-CoA oxidase (20-CoA-20-oxo-LTB4), EC 1.3.3.6
   20-CoA-20-oxo-LTB4 + FAD -> (18E)-20-oxo-20-CoA-LTB4 + FADH2  (peroxisome)
   Genes: ACOX3 or ACOX1
   Evidence: PMID 12054595

147. enoyl-CoA hydratase ((18E)-20-oxo-20-CoA-LTB4), EC 4.2.1.17
   (18E)-20-oxo-20-CoA-LTB4 + H2O -> 20-CoA-20-oxo-18r-hydroxy-LTB4  (peroxisome)
   Genes: HADHA and EHHADH and ECI1 and ECI2
   Evidence: PMID 12054595

148. 3-hydroxyacyl-CoA dehydrogenase (20-CoA-20-oxo-18r-hydroxy-LTB4), EC 1.1.1.35, 1.1.1.211
   20-CoA-20-oxo-18r-hydroxy-LTB4 + NAD+ -> 18,20-dioxo-20-CoA-LTB4 + H+ + NADH  (peroxisome)
   Genes: ACAA1 and EHHADH and HSD17B4
   Evidence: PMID 12054595

149. acetyl-CoA C-acyltransferase (18,20-dioxo-20-CoA-LTB4), EC 2.3.1.16
   18,20-dioxo-20-CoA-LTB4 + CoA -> 18-CoA-18-oxo-dinor-LTB4 + acetyl-CoA  (peroxisome)
   Genes: ACAA1 and MYO5B
   Evidence: PMID 12054595

150. palmitoyl-CoA hydrolase (18-CoA-18-oxo-dinor-LTB4), EC 3.1.2.2
   18-CoA-18-oxo-dinor-LTB4 + H2O -> CoA + H+ + omega-carboxy-trinor-LTB4  (peroxisome)
   Genes: ACOT7 or ACOT2 or BAAT or ACOT4 or ACOT1 or ACOT6
   Evidence: PMID 11673457

151. long-chain-fatty-acid-CoA ligase (20-COOH-LTB4), EC 6.2.1.3
   20-COOH-LTB4 + ATP + CoA -> 20-CoA-20-oxo-LTB4 + AMP + PPi  (endoplasmic reticulum)
   Genes: ACSL4 or ACSBG1 or ACSL3 or ACSBG2 or SLC27A2 or ACSL1 or ACSL6 or ACSL5
   Evidence: PMID 9784915

152. long-chain-fatty-acid-CoA ligase (10,11-dihydro-LTB4), EC 6.2.1.3
   10,11-dihydro-LTB4 + ATP + CoA -> 10,11-dihydro-LTB4-CoA + AMP + PPi  (endoplasmic reticulum)
   Genes: ACSL4 or ACSBG1 or ACSL3 or ACSBG2 or SLC27A2 or ACSL1 or ACSL6 or ACSL5
   Evidence: PMID 9784915

153. leukotriene-E4 20-monooxygenase (leukotriene E4), EC 1.14.13.34
   H+ + leukotriene E4 + NADPH + O2 -> 20-hydroxy-LTE4 + H2O + NADP+  (peroxisome)
   Evidence: PMID 12054595

154. alcohol dehydrogenase (20-hydroxy-LTE4), EC 1.1.1.1
   20-hydroxy-LTE4 + NAD+ -> 20-oxo-LTE4 + H+ + NADH  (peroxisome)
   Genes: ADHFE1 or ADH6 or ADH1A or ADH7 or ADH5 or ADH4 or ADH1C
   Evidence: PMID 12054595

155. aldehyde dehydrogenase (NAD(+)) (20-oxo-LTE4), EC 1.2.1.3
   20-oxo-LTE4 + H2O + NAD+ -> 20-COOH-LTE4 + 2 H+ + NADH  (peroxisome)
   Genes: ALDH3A2 or ALDH2 or ALDH1B1 or ALDH9A1 or ALDH7A1
   Evidence: PMID 12054595

156. long-chain-fatty-acid-CoA ligase (20-COOH-LTE4), EC 6.2.1.3
   20-COOH-LTE4 + ATP + CoA -> 20-COOH-LTE4-CoA + AMP + PPi  (peroxisome)
   Genes: ACSL4 or ACSBG1 or ACSL3 or ACSBG2 or SLC27A2 or ACSL1 or ACSL6 or ACSL5
   Evidence: PMID 9784915

157. acyl-CoA oxidase (20-COOH-LTE4-CoA), EC 1.3.3.6
   20-COOH-LTE4-CoA + FAD -> (18E)-20-oxo-20-CoA-LTE4 + FADH2  (peroxisome)
   Genes: ACOX3 or ACOX1
   Evidence: PMID 12054595

158. enoyl-CoA hydratase ((18E)-20-oxo-20-CoA-LTE4), EC 4.2.1.17
   (18E)-20-oxo-20-CoA-LTE4 + H2O -> 18(R)-hydroxy-20-oxo-20-CoA-LTE4  (peroxisome)
   Genes: HADHA and EHHADH and ECI1 and ECI2
   Evidence: PMID 12054595

159. 3-hydroxyacyl-CoA dehydrogenase (18(R)-hydroxy-20-oxo-20-CoA-LTE4), EC 1.1.1.35, 1.1.1.211
   18(R)-hydroxy-20-oxo-20-CoA-LTE4 + NAD+ -> 20-COOH-18-oxo-LTE4-CoA + H+ + NADH  (peroxisome)
   Genes: ACAA1 and EHHADH and HSD17B4
   Evidence: PMID 12054595, 12054595

160. acetyl-CoA C-acyltransferase (20-COOH-18-oxo-LTE4-CoA), EC 2.3.1.16
   20-COOH-18-oxo-LTE4-CoA + CoA -> acetyl-CoA + omega-COOH-dinor-LTE4-CoA  (peroxisome)
   Genes: ACAA1 and MYO5B
   Evidence: PMID 12054595

161. palmitoyl-CoA hydrolase (18-COOH-LTE4), EC 3.1.2.2
   18-COOH-LTE4 + CoA + H+ <-> H2O + omega-COOH-dinor-LTE4-CoA  (peroxisome)
   Genes: ACOT7 or ACOT2 or BAAT or ACOT4 or ACOT1 or ACOT6
   Evidence: PMID 11673457

162. acyl-CoA oxidase (omega-COOH-dinor-LTE4-CoA), EC 1.3.3.6
   FAD + omega-COOH-dinor-LTE4-CoA -> 18-COOH-(16E)-dinor-LTE5-CoA + FADH2  (peroxisome)
   Genes: ACAA1 or ACOX3 or ACOX1 or ACOX2
   Evidence: PMID 12054595

163. 2,4-dienoyl-CoA reductase (18-COOH-(15E)-dinor-LTE4-CoA), EC 1.3.1.34
   18-COOH-(15E)-dinor-LTE4-CoA + NADP+ <-> 18-COOH-(16E)-dinor-LTE5-CoA + H+ + NADPH  (peroxisome)
   Genes: DECR2
   Evidence: PMID 12054595

164. Delta(3)-Delta(2)-enoyl-CoA isomerase (16e-18-oxo-18-CoA-dinor-LTE4), EC 5.3.3.8
   16e-18-oxo-18-CoA-dinor-LTE4 <-> 18-COOH-(15E)-dinor-LTE4-CoA  (peroxisome)
   Genes: HADHA and EHHADH and ECI1 and ECI2
   Evidence: PMID 12054595

165. enoyl-CoA hydratase (16e-18-oxo-18-CoA-dinor-LTE4), EC 4.2.1.17
   16e-18-oxo-18-CoA-dinor-LTE4 + H2O -> 16(S)-hydroxy-18-oxo-18-CoA-LTE4  (peroxisome)
   Genes: HADHA and EHHADH and ECI1 and ECI2
   Evidence: PMID 12054595

166. 3-hydroxyacyl-CoA dehydrogenase (16(S)-hydroxy-18-oxo-18-CoA-LTE4), EC 1.1.1.35, 1.1.1.211
   16(S)-hydroxy-18-oxo-18-CoA-LTE4 + NAD+ -> 16,18-oxo-18-CoA-dinor-LTE4 + H+ + NADH  (peroxisome)
   Genes: ACAA1 and EHHADH and HSD17B4
   Evidence: PMID 12054595, 12054595

167. acetyl-CoA C-acyltransferase (16e-18-oxo-18-CoA-dinor-LTE4), EC 2.3.1.16
   16e-18-oxo-18-CoA-dinor-LTE4 + CoA + H2O -> acetyl-CoA + 5 H+ + omega-COOH-tetranor-LTE3-CoA  (peroxisome)
   Genes: ACAA1 and MYO5B

168. choloyl-CoA hydrolase (omega-COOH-tetranor-LTE3-CoA), EC 3.1.2.27, 2.3.1.65
   H+ + H2O + omega-COOH-tetranor-LTE3-CoA -> CoA + omega-COOH-tetranor-LTE3  (peroxisome)
   Genes: ACOT8 or BAAT

169. acyl-CoA oxidase (omega-COOH-tetranor-LTE3-CoA), EC 1.3.3.6
   FAD + 3 H+ + omega-COOH-tetranor-LTE3-CoA -> (13E)-tetranor-16-oxo-16-CoA-LTE4 + FADH2  (peroxisome)
   Genes: ACOX3 or ACOX1

170. palmitoyl-CoA hydrolase ((13E)-tetranor-16-oxo-16-CoA-LTE4), EC 3.1.2.2
   (13E)-tetranor-16-oxo-16-CoA-LTE4 + H2O -> (13E)-tetranor-16-carboxy-LTE4 + CoA + H+  (peroxisome)
   Genes: ACOT7 or ACOT2 or BAAT or ACOT4 or ACOT1 or ACOT6
   Evidence: PMID 11673457